Benzoxazinoid biosynthesis in Lactobacillus plantarum (strain ATCC BAA-793 / NCIMB 8826 / WCFS1)
Subsystem of Path2Models BMID000000141951, a genome-scale metabolic model of Lactobacillus plantarum (strain ATCC BAA-793 / NCIMB 8826 / WCFS1). It holds 1 reaction and 1 gene.
The model assigns no subsystems; reactions are grouped by the KEGG pathway of their KEGG reaction, so a group may be only a fragment of its pathway. Arrows are two-way because the pipeline did not curate directions.

1. (1S,2R)-1-C-(indol-3-yl)glycerol 3-phosphate D-glyceraldehyde-3-phosphate-lyase, EC 4.1.2.8, 4.2.1.20
   indole + D-glyceraldehyde 3-phosphate <-> (1S,2R)-1-C-(indol-3-yl)glycerol 3-phosphate(2-)  (intracellular)
   Genes: lp_1658